ArabidopsisCoreModel (pwendering/ArabidopsisCoreModel): tricarboxylic acid cycle
Organism: Arabidopsis thaliana
5 reactions and 14 genes.

1. iCit dehydrogenase, EC 1.1.1.41
   NAD+ + Isocitrate -> CO2 + NADH + 2-Oxoglutarate  (mitochondrion)
   Genes: (IDH1 or IDH2 or IDH-III) and (IDH-V or IDH-VI)

2. KG dehydrogenase, EC 1.2.4.2
   H+ + Lipoamide + 2-Oxoglutarate -> CO2 + Succinyldihydrolipoamide  (mitochondrion)
   Genes: AT5G65750 or AT3G55410

3. DHL succinyltransferase, EC 2.3.1.61
   Coenzyme A + Succinyldihydrolipoamide -> Dihydrolipoamide + Succinyl-CoA  (mitochondrion)
   Genes: AT5G55070 or AT4G26910

4. SCA-CoA ligase, EC 6.2.1.5
   Succinyl-CoA + Adenosine diphosphate + Orthophosphate -> Coenzyme A + Succinate + Adenosine triphosphate  (mitochondrion)
   Genes: (AT5G08300 or AT5G23250) and AT2G20420

5. Fum hydratase, EC 4.2.1.2
   H2O + Fumarate <-> Malate  (mitochondrion)
   Genes: FUM1 or FUM2